One subsystem of AGORA2 Streptococcus agalactiae MRI Z1 022, a genome-scale metabolic model of Streptococcus agalactiae MRI Z1 022, version 2.01: 3 reactions and 1 gene.

1. 3-Hydroxy-OPC4-CoA :NAD+ Oxidoreductase
   3-Hydroxy-OPC4-CoA + Nicotinamide adenine dinucleotide ⇌ 3-Oxo-OPC4-CoA + proton + Nicotinamide adenine dinucleotide - reduced  (cytosol)
   Genes: SAG0140_RS118130

2. 3-Hydroxy-OPC6-CoA:NAD+ Oxidoreductase
   3-Hydroxy-OPC6-CoA + Nicotinamide adenine dinucleotide ⇌ 3-Oxo-OPC6-CoA + proton + Nicotinamide adenine dinucleotide - reduced  (cytosol)
   Genes: SAG0140_RS118130

3. 3-Hydroxy-OPC8-CoA:NAD+ Oxidoreductase
   3-Hydroxy-OPC8-CoA + Nicotinamide adenine dinucleotide ⇌ 3-Oxo-OPC8-CoA + proton + Nicotinamide adenine dinucleotide - reduced  (cytosol)
   Genes: SAG0140_RS118130

Subsystem: Fatty acid biosynthesis